Organism: Homo sapiens
Category: Metabolic

## Description
A triglyceride (TG, triacylglycerol, TAG, or triacylglyceride) is an ester derived from glycerol and three fatty acids. Triglycerides are the main constituents of body fat in humans and other animals, as well as vegetable fat. They are also present in the blood to enable the bidirectional transference of adipose fat and blood glucose from the liver, and are a major component of human skin oils. (Wikipedia) De novo biosynthesis of triglycerides is also known as the phosphatidic acid pathway, and it is mainly associated with the liver and adipose tissue. All membrane-localized enzymes are coloured dark green in the image. First, dihydroxyacetone phosphate (or glycerone phosphate) from glycolysis is used by the cytosolic enzyme glycerol-3-phosphate dehydrogenase [NAD(+)] to synthesize sn-glycerol 3-phosphate. Second, the mitochondrial outer membrane enzyme glycerol-3-phosphate acyltransferase esterifies an acyl-group to the sn-1 position of sn-glycerol 3-phosphate to form 1-acyl-sn-glycerol 3-phosphate (lysophosphatidic acid or LPA). The next three steps are localized to the endoplasmic reticulum membrane. The enzyme 1-acyl-sn-glycerol-3-phosphate acyltransferase converts LPA into phosphatidic acid (1,2-diacyl-sn-glycerol 3-phosphate) by esterifying an acyl-group to the sn-2 position of the glycerol backbone. Next, magnesium-dependent phosphatidate phosphatase catalyzes the conversion of phosphatidic acid into diacylglycerol. Last, the enzyme diacylglycerol O-acyltransferase synthesizes triacylglycerol from diacylglycerol and a fatty acyl-CoA.

## Proteins
Glycerol-3-phosphate acyltransferase 1, mitochondrial (GPAM, Q9HCL2); Glycerol-3-phosphate dehydrogenase [NAD(+)], cytoplasmic (GPD1, P21695); 1-acyl-sn-glycerol-3-phosphate acyltransferase alpha (AGPAT1, Q99943); Diacylglycerol O-acyltransferase 1 (DGAT1, O75907); Phosphatidate phosphatase LPIN1 (LPIN1, Q14693)

## Metabolites
Anteisoheneicosanoyl-CoA; Coenzyme A; DG(a-21:0/19:0/0:0); Dihydroxyacetone phosphate; Glycerol 3-phosphate; Hydrogen Ion; Isotetradecanoyl-CoA; LPA(a-21:0/0:0); NAD; NADH; Nonadecanoyl-CoA; PA(a-21:0/19:0); Phosphate; TG(a-21:0/19:0/i-14:0); Water

## Steps
1. NADH + Dihydroxyacetone phosphate + Hydrogen Ion => NAD + Glycerol 3-phosphate; catalysed by Glycerol-3-phosphate dehydrogenase [NAD(+)], cytoplasmic (GPD1)
2. Anteisoheneicosanoyl-CoA + Glycerol 3-phosphate => Coenzyme A + LPA(a-21:0/0:0); catalysed by Glycerol-3-phosphate acyltransferase 1, mitochondrial (GPAM)
3. Nonadecanoyl-CoA + LPA(a-21:0/0:0) => Coenzyme A + PA(a-21:0/19:0); catalysed by 1-acyl-sn-glycerol-3-phosphate acyltransferase alpha (AGPAT1)
4. Water + PA(a-21:0/19:0) => DG(a-21:0/19:0/0:0) + Phosphate; catalysed by Phosphatidate phosphatase LPIN1 (LPIN1)
5. DG(a-21:0/19:0/0:0) + Isotetradecanoyl-CoA => Coenzyme A + TG(a-21:0/19:0/i-14:0); catalysed by Diacylglycerol O-acyltransferase 1 (DGAT1)

## Linked pathways
Glycolysis via Dihydroxyacetone phosphate

## References
PMID 18238778, PMID 21873652, PMID 16214399, PMID 8944226, PMID 24549054, PMID 7772607, PMID 14702039, PMID 17974005

Pathway: De Novo Triacylglycerol Biosynthesis TG(a-21:0/19:0/i-14:0) (SMP0038116, PW039020)